Skeletal Muscle ['T3(81385)'] (ACabbia/tissueModels-distance): Transport, Lysosomal (part 1 of 2)
Organism: an organism or community that the file does not name
30 reactions and 23 genes.
The model file names no subsystems; reactions are grouped by the subsystem or pathway that their identifiers have in BiGG, VMH, KEGG or MetaCyc, so a group may be only a fragment of its pathway.

1. N-acetyl-glucosamine lysosomal efflux
   aldehydo-N-acetyl-D-glucosamine [lysosome] → aldehydo-N-acetyl-D-glucosamine [cytoplasm]

2. N-acetylneuraminate transport into lysososme
   N-acetylneuraminate [cytoplasm] + H+ [cytoplasm] ⇌ N-acetylneuraminate [lysosome] + H+ [lysosome]
   Genes: HGNC:10933

3. V-type ATPase, H+ transporting, lysosomal, EC 3.6.3.14
   ATP(4-) [cytoplasm] + H2O [cytoplasm] → ADP(3-) [cytoplasm] + H+ [lysosome] + phosphate [cytoplasm]
   Genes: (HGNC:11647 and HGNC:13527 and HGNC:13724 and HGNC:16832 and HGNC:18125 and HGNC:18264 and HGNC:18265 and HGNC:18303 and HGNC:851 and HGNC:853 and HGNC:855 and HGNC:861 and HGNC:863) or (HGNC:11647 and HGNC:13527 and HGNC:13724 and HGNC:16832 and HGNC:18125 and HGNC:18264 and HGNC:18265 and HGNC:18303 and HGNC:851 and HGNC:854 and HGNC:855 and HGNC:861 and HGNC:863) or (HGNC:11647 and HGNC:13527 and HGNC:13724 and HGNC:16832 and HGNC:18125 and HGNC:18264 and HGNC:18303 and HGNC:851 and HGNC:853 and HGNC:855 and HGNC:861 and HGNC:862 and HGNC:863) or (HGNC:11647 and HGNC:13527 and HGNC:13724 and HGNC:16832 and HGNC:18125 and HGNC:18264 and HGNC:18303 and HGNC:851 and HGNC:853 and HGNC:855 and HGNC:861 and HGNC:863 and HGNC:864) or (HGNC:11647 and HGNC:13527 and HGNC:13724 and HGNC:16832 and HGNC:18125 and HGNC:18264 and HGNC:18303 and HGNC:851 and HGNC:854 and HGNC:855 and HGNC:861 and HGNC:862 and HGNC:863) or (HGNC:11647 and HGNC:13527 and HGNC:13724 and HGNC:16832 and HGNC:18125 and HGNC:18264 and HGNC:18303 and HGNC:851 and HGNC:854 and HGNC:855 and HGNC:861 and HGNC:863 and HGNC:864) or (HGNC:11647 and HGNC:13527 and HGNC:13724 and HGNC:16832 and HGNC:18125 and HGNC:18265 and HGNC:18303 and HGNC:851 and HGNC:853 and HGNC:855 and HGNC:856 and HGNC:861 and HGNC:863) or (HGNC:11647 and HGNC:13527 and HGNC:13724 and HGNC:16832 and HGNC:18125 and HGNC:18265 and HGNC:18303 and HGNC:851 and HGNC:854 and HGNC:855 and HGNC:856 and HGNC:861 and HGNC:863) or (HGNC:11647 and HGNC:13527 and HGNC:13724 and HGNC:16832 and HGNC:18125 and HGNC:18303 and HGNC:851 and HGNC:853 and HGNC:855 and HGNC:856 and HGNC:861 and HGNC:862 and HGNC:863) or (HGNC:11647 and HGNC:13527 and HGNC:13724 and HGNC:16832 and HGNC:18125 and HGNC:18303 and HGNC:851 and HGNC:853 and HGNC:855 and HGNC:856 and HGNC:861 and HGNC:863 and HGNC:864) or (HGNC:11647 and HGNC:13527 and HGNC:13724 and HGNC:16832 and HGNC:18125 and HGNC:18303 and HGNC:851 and HGNC:854 and HGNC:855 and HGNC:856 and HGNC:861 and HGNC:862 and HGNC:863) or (HGNC:11647 and HGNC:13527 and HGNC:13724 and HGNC:16832 and HGNC:18125 and HGNC:18303 and HGNC:851 and HGNC:854 and HGNC:855 and HGNC:856 and HGNC:861 and HGNC:863 and HGNC:864) or (HGNC:11647 and HGNC:13527 and HGNC:13724 and HGNC:16832 and HGNC:18264 and HGNC:18265 and HGNC:18303 and HGNC:851 and HGNC:853 and HGNC:855 and HGNC:857 and HGNC:861 and HGNC:863) or (HGNC:11647 and HGNC:13527 and HGNC:13724 and HGNC:16832 and HGNC:18264 and HGNC:18265 and HGNC:18303 and HGNC:851 and HGNC:854 and HGNC:855 and HGNC:857 and HGNC:861 and HGNC:863) or (HGNC:11647 and HGNC:13527 and HGNC:13724 and HGNC:16832 and HGNC:18264 and HGNC:18303 and HGNC:851 and HGNC:853 and HGNC:855 and HGNC:857 and HGNC:861 and HGNC:862 and HGNC:863) or (HGNC:11647 and HGNC:13527 and HGNC:13724 and HGNC:16832 and HGNC:18264 and HGNC:18303 and HGNC:851 and HGNC:853 and HGNC:855 and HGNC:857 and HGNC:861 and HGNC:863 and HGNC:864) or (HGNC:11647 and HGNC:13527 and HGNC:13724 and HGNC:16832 and HGNC:18264 and HGNC:18303 and HGNC:851 and HGNC:854 and HGNC:855 and HGNC:857 and HGNC:861 and HGNC:862 and HGNC:863) or (HGNC:11647 and HGNC:13527 and HGNC:13724 and HGNC:16832 and HGNC:18264 and HGNC:18303 and HGNC:851 and HGNC:854 and HGNC:855 and HGNC:857 and HGNC:861 and HGNC:863 and HGNC:864) or (HGNC:11647 and HGNC:13527 and HGNC:13724 and HGNC:16832 and HGNC:18265 and HGNC:18303 and HGNC:851 and HGNC:853 and HGNC:855 and HGNC:856 and HGNC:857 and HGNC:861 and HGNC:863) or (HGNC:11647 and HGNC:13527 and HGNC:13724 and HGNC:16832 and HGNC:18265 and HGNC:18303 and HGNC:851 and HGNC:854 and HGNC:855 and HGNC:856 and HGNC:857 and HGNC:861 and HGNC:863) or (HGNC:11647 and HGNC:13527 and HGNC:13724 and HGNC:16832 and HGNC:18303 and HGNC:851 and HGNC:853 and HGNC:855 and HGNC:856 and HGNC:857 and HGNC:861 and HGNC:862 and HGNC:863) or (HGNC:11647 and HGNC:13527 and HGNC:13724 and HGNC:16832 and HGNC:18303 and HGNC:851 and HGNC:853 and HGNC:855 and HGNC:856 and HGNC:857 and HGNC:861 and HGNC:863 and HGNC:864) or (HGNC:11647 and HGNC:13527 and HGNC:13724 and HGNC:16832 and HGNC:18303 and HGNC:851 and HGNC:854 and HGNC:855 and HGNC:856 and HGNC:857 and HGNC:861 and HGNC:862 and HGNC:863) or (HGNC:11647 and HGNC:13527 and HGNC:13724 and HGNC:16832 and HGNC:18303 and HGNC:851 and HGNC:854 and HGNC:855 and HGNC:856 and HGNC:857 and HGNC:861 and HGNC:863 and HGNC:864) or (HGNC:11647 and HGNC:13527 and HGNC:16832 and HGNC:18125 and HGNC:18264 and HGNC:18265 and HGNC:18266 and HGNC:18303 and HGNC:851 and HGNC:853 and HGNC:855 and HGNC:861 and HGNC:863) or (HGNC:11647 and HGNC:13527 and HGNC:16832 and HGNC:18125 and HGNC:18264 and HGNC:18265 and HGNC:18266 and HGNC:18303 and HGNC:851 and HGNC:854 and HGNC:855 and HGNC:861 and HGNC:863) or (HGNC:11647 and HGNC:13527 and HGNC:16832 and HGNC:18125 and HGNC:18264 and HGNC:18266 and HGNC:18303 and HGNC:851 and HGNC:853 and HGNC:855 and HGNC:861 and HGNC:862 and HGNC:863) or (HGNC:11647 and HGNC:13527 and HGNC:16832 and HGNC:18125 and HGNC:18264 and HGNC:18266 and HGNC:18303 and HGNC:851 and HGNC:853 and HGNC:855 and HGNC:861 and HGNC:863 and HGNC:864) or (HGNC:11647 and HGNC:13527 and HGNC:16832 and HGNC:18125 and HGNC:18264 and HGNC:18266 and HGNC:18303 and HGNC:851 and HGNC:854 and HGNC:855 and HGNC:861 and HGNC:862 and HGNC:863) or (HGNC:11647 and HGNC:13527 and HGNC:16832 and HGNC:18125 and HGNC:18264 and HGNC:18266 and HGNC:18303 and HGNC:851 and HGNC:854 and HGNC:855 and HGNC:861 and HGNC:863 and HGNC:864) or (HGNC:11647 and HGNC:13527 and HGNC:16832 and HGNC:18125 and HGNC:18265 and HGNC:18266 and HGNC:18303 and HGNC:851 and HGNC:853 and HGNC:855 and HGNC:856 and HGNC:861 and HGNC:863) or (HGNC:11647 and HGNC:13527 and HGNC:16832 and HGNC:18125 and HGNC:18265 and HGNC:18266 and HGNC:18303 and HGNC:851 and HGNC:854 and HGNC:855 and HGNC:856 and HGNC:861 and HGNC:863) or (HGNC:11647 and HGNC:13527 and HGNC:16832 and HGNC:18125 and HGNC:18266 and HGNC:18303 and HGNC:851 and HGNC:853 and HGNC:855 and HGNC:856 and HGNC:861 and HGNC:862 and HGNC:863) or (HGNC:11647 and HGNC:13527 and HGNC:16832 and HGNC:18125 and HGNC:18266 and HGNC:18303 and HGNC:851 and HGNC:853 and HGNC:855 and HGNC:856 and HGNC:861 and HGNC:863 and HGNC:864) or (HGNC:11647 and HGNC:13527 and HGNC:16832 and HGNC:18125 and HGNC:18266 and HGNC:18303 and HGNC:851 and HGNC:854 and HGNC:855 and HGNC:856 and HGNC:861 and HGNC:862 and HGNC:863) or (HGNC:11647 and HGNC:13527 and HGNC:16832 and HGNC:18125 and HGNC:18266 and HGNC:18303 and HGNC:851 and HGNC:854 and HGNC:855 and HGNC:856 and HGNC:861 and HGNC:863 and HGNC:864) or (HGNC:11647 and HGNC:13527 and HGNC:16832 and HGNC:18264 and HGNC:18265 and HGNC:18266 and HGNC:18303 and HGNC:851 and HGNC:853 and HGNC:855 and HGNC:857 and HGNC:861 and HGNC:863) or (HGNC:11647 and HGNC:13527 and HGNC:16832 and HGNC:18264 and HGNC:18265 and HGNC:18266 and HGNC:18303 and HGNC:851 and HGNC:854 and HGNC:855 and HGNC:857 and HGNC:861 and HGNC:863) or (HGNC:11647 and HGNC:13527 and HGNC:16832 and HGNC:18264 and HGNC:18266 and HGNC:18303 and HGNC:851 and HGNC:853 and HGNC:855 and HGNC:857 and HGNC:861 and HGNC:862 and HGNC:863) or (HGNC:11647 and HGNC:13527 and HGNC:16832 and HGNC:18264 and HGNC:18266 and HGNC:18303 and HGNC:851 and HGNC:853 and HGNC:855 and HGNC:857 and HGNC:861 and HGNC:863 and HGNC:864) or (HGNC:11647 and HGNC:13527 and HGNC:16832 and HGNC:18264 and HGNC:18266 and HGNC:18303 and HGNC:851 and HGNC:854 and HGNC:855 and HGNC:857 and HGNC:861 and HGNC:862 and HGNC:863) or (HGNC:11647 and HGNC:13527 and HGNC:16832 and HGNC:18264 and HGNC:18266 and HGNC:18303 and HGNC:851 and HGNC:854 and HGNC:855 and HGNC:857 and HGNC:861 and HGNC:863 and HGNC:864) or (HGNC:11647 and HGNC:13527 and HGNC:16832 and HGNC:18265 and HGNC:18266 and HGNC:18303 and HGNC:851 and HGNC:853 and HGNC:855 and HGNC:856 and HGNC:857 and HGNC:861 and HGNC:863) or (HGNC:11647 and HGNC:13527 and HGNC:16832 and HGNC:18265 and HGNC:18266 and HGNC:18303 and HGNC:851 and HGNC:854 and HGNC:855 and HGNC:856 and HGNC:857 and HGNC:861 and HGNC:863) or (HGNC:11647 and HGNC:13527 and HGNC:16832 and HGNC:18266 and HGNC:18303 and HGNC:851 and HGNC:853 and HGNC:855 and HGNC:856 and HGNC:857 and HGNC:861 and HGNC:862 and HGNC:863) or (HGNC:11647 and HGNC:13527 and HGNC:16832 and HGNC:18266 and HGNC:18303 and HGNC:851 and HGNC:853 and HGNC:855 and HGNC:856 and HGNC:857 and HGNC:861 and HGNC:863 and HGNC:864) or (HGNC:11647 and HGNC:13527 and HGNC:16832 and HGNC:18266 and HGNC:18303 and HGNC:851 and HGNC:854 and HGNC:855 and HGNC:856 and HGNC:857 and HGNC:861 and HGNC:862 and HGNC:863) or (HGNC:11647 and HGNC:13527 and HGNC:16832 and HGNC:18266 and HGNC:18303 and HGNC:851 and HGNC:854 and HGNC:855 and HGNC:856 and HGNC:857 and HGNC:861 and HGNC:863 and HGNC:864) or (HGNC:13527 and HGNC:13724 and HGNC:16832 and HGNC:18125 and HGNC:18264 and HGNC:18265 and HGNC:18303 and HGNC:18481 and HGNC:851 and HGNC:853 and HGNC:855 and HGNC:861 and HGNC:863) or (HGNC:13527 and HGNC:13724 and HGNC:16832 and HGNC:18125 and HGNC:18264 and HGNC:18265 and HGNC:18303 and HGNC:18481 and HGNC:851 and HGNC:854 and HGNC:855 and HGNC:861 and HGNC:863) or (HGNC:13527 and HGNC:13724 and HGNC:16832 and HGNC:18125 and HGNC:18264 and HGNC:18265 and HGNC:18303 and HGNC:851 and HGNC:853 and HGNC:855 and HGNC:861 and HGNC:863 and HGNC:865) or (HGNC:13527 and HGNC:13724 and HGNC:16832 and HGNC:18125 and HGNC:18264 and HGNC:18265 and HGNC:18303 and HGNC:851 and HGNC:853 and HGNC:855 and HGNC:861 and HGNC:863 and HGNC:866) or (HGNC:13527 and HGNC:13724 and HGNC:16832 and HGNC:18125 and HGNC:18264 and HGNC:18265 and HGNC:18303 and HGNC:851 and HGNC:854 and HGNC:855 and HGNC:861 and HGNC:863 and HGNC:865) or (HGNC:13527 and HGNC:13724 and HGNC:16832 and HGNC:18125 and HGNC:18264 and HGNC:18265 and HGNC:18303 and HGNC:851 and HGNC:854 and HGNC:855 and HGNC:861 and HGNC:863 and HGNC:866) or (HGNC:13527 and HGNC:13724 and HGNC:16832 and HGNC:18125 and HGNC:18264 and HGNC:18303 and HGNC:18481 and HGNC:851 and HGNC:853 and HGNC:855 and HGNC:861 and HGNC:862 and HGNC:863) or (HGNC:13527 and HGNC:13724 and HGNC:16832 and HGNC:18125 and HGNC:18264 and HGNC:18303 and HGNC:18481 and HGNC:851 and HGNC:853 and HGNC:855 and HGNC:861 and HGNC:863 and HGNC:864) or (HGNC:13527 and HGNC:13724 and HGNC:16832 and HGNC:18125 and HGNC:18264 and HGNC:18303 and HGNC:18481 and HGNC:851 and HGNC:854 and HGNC:855 and HGNC:861 and HGNC:862 and HGNC:863) or (HGNC:13527 and HGNC:13724 and HGNC:16832 and HGNC:18125 and HGNC:18264 and HGNC:18303 and HGNC:18481 and HGNC:851 and HGNC:854 and HGNC:855 and HGNC:861 and HGNC:863 and HGNC:864) or (HGNC:13527 and HGNC:13724 and HGNC:16832 and HGNC:18125 and HGNC:18264 and HGNC:18303 and HGNC:851 and HGNC:853 and HGNC:855 and HGNC:861 and HGNC:862 and HGNC:863 and HGNC:865) or (HGNC:13527 and HGNC:13724 and HGNC:16832 and HGNC:18125 and HGNC:18264 and HGNC:18303 and HGNC:851 and HGNC:853 and HGNC:855 and HGNC:861 and HGNC:862 and HGNC:863 and HGNC:866) or (HGNC:13527 and HGNC:13724 and HGNC:16832 and HGNC:18125 and HGNC:18264 and HGNC:18303 and HGNC:851 and HGNC:853 and HGNC:855 and HGNC:861 and HGNC:863 and HGNC:864 and HGNC:865) or (HGNC:13527 and HGNC:13724 and HGNC:16832 and HGNC:18125 and HGNC:18264 and HGNC:18303 and HGNC:851 and HGNC:853 and HGNC:855 and HGNC:861 and HGNC:863 and HGNC:864 and HGNC:866) or (HGNC:13527 and HGNC:13724 and HGNC:16832 and HGNC:18125 and HGNC:18264 and HGNC:18303 and HGNC:851 and HGNC:854 and HGNC:855 and HGNC:861 and HGNC:862 and HGNC:863 and HGNC:865) or (HGNC:13527 and HGNC:13724 and HGNC:16832 and HGNC:18125 and HGNC:18264 and HGNC:18303 and HGNC:851 and HGNC:854 and HGNC:855 and HGNC:861 and HGNC:862 and HGNC:863 and HGNC:866) or (HGNC:13527 and HGNC:13724 and HGNC:16832 and HGNC:18125 and HGNC:18264 and HGNC:18303 and HGNC:851 and HGNC:854 and HGNC:855 and HGNC:861 and HGNC:863 and HGNC:864 and HGNC:865) or (HGNC:13527 and HGNC:13724 and HGNC:16832 and HGNC:18125 and HGNC:18264 and HGNC:18303 and HGNC:851 and HGNC:854 and HGNC:855 and HGNC:861 and HGNC:863 and HGNC:864 and HGNC:866) or (HGNC:13527 and HGNC:13724 and HGNC:16832 and HGNC:18125 and HGNC:18265 and HGNC:18303 and HGNC:18481 and HGNC:851 and HGNC:853 and HGNC:855 and HGNC:856 and HGNC:861 and HGNC:863) or (HGNC:13527 and HGNC:13724 and HGNC:16832 and HGNC:18125 and HGNC:18265 and HGNC:18303 and HGNC:18481 and HGNC:851 and HGNC:854 and HGNC:855 and HGNC:856 and HGNC:861 and HGNC:863) or (HGNC:13527 and HGNC:13724 and HGNC:16832 and HGNC:18125 and HGNC:18265 and HGNC:18303 and HGNC:851 and HGNC:853 and HGNC:855 and HGNC:856 and HGNC:861 and HGNC:863 and HGNC:865) or (HGNC:13527 and HGNC:13724 and HGNC:16832 and HGNC:18125 and HGNC:18265 and HGNC:18303 and HGNC:851 and HGNC:853 and HGNC:855 and HGNC:856 and HGNC:861 and HGNC:863 and HGNC:866) or (HGNC:13527 and HGNC:13724 and HGNC:16832 and HGNC:18125 and HGNC:18265 and HGNC:18303 and HGNC:851 and HGNC:854 and HGNC:855 and HGNC:856 and HGNC:861 and HGNC:863 and HGNC:865) or (HGNC:13527 and HGNC:13724 and HGNC:16832 and HGNC:18125 and HGNC:18265 and HGNC:18303 and HGNC:851 and HGNC:854 and HGNC:855 and HGNC:856 and HGNC:861 and HGNC:863 and HGNC:866) or (HGNC:13527 and HGNC:13724 and HGNC:16832 and HGNC:18125 and HGNC:18303 and HGNC:18481 and HGNC:851 and HGNC:853 and HGNC:855 and HGNC:856 and HGNC:861 and HGNC:862 and HGNC:863) or (HGNC:13527 and HGNC:13724 and HGNC:16832 and HGNC:18125 and HGNC:18303 and HGNC:18481 and HGNC:851 and HGNC:853 and HGNC:855 and HGNC:856 and HGNC:861 and HGNC:863 and HGNC:864) or (HGNC:13527 and HGNC:13724 and HGNC:16832 and HGNC:18125 and HGNC:18303 and HGNC:18481 and HGNC:851 and HGNC:854 and HGNC:855 and HGNC:856 and HGNC:861 and HGNC:862 and HGNC:863) or (HGNC:13527 and HGNC:13724 and HGNC:16832 and HGNC:18125 and HGNC:18303 and HGNC:18481 and HGNC:851 and HGNC:854 and HGNC:855 and HGNC:856 and HGNC:861 and HGNC:863 and HGNC:864) or (HGNC:13527 and HGNC:13724 and HGNC:16832 and HGNC:18125 and HGNC:18303 and HGNC:851 and HGNC:853 and HGNC:855 and HGNC:856 and HGNC:861 and HGNC:862 and HGNC:863 and HGNC:865) or (HGNC:13527 and HGNC:13724 and HGNC:16832 and HGNC:18125 and HGNC:18303 and HGNC:851 and HGNC:853 and HGNC:855 and HGNC:856 and HGNC:861 and HGNC:862 and HGNC:863 and HGNC:866) or (HGNC:13527 and HGNC:13724 and HGNC:16832 and HGNC:18125 and HGNC:18303 and HGNC:851 and HGNC:853 and HGNC:855 and HGNC:856 and HGNC:861 and HGNC:863 and HGNC:864 and HGNC:865) or (HGNC:13527 and HGNC:13724 and HGNC:16832 and HGNC:18125 and HGNC:18303 and HGNC:851 and HGNC:853 and HGNC:855 and HGNC:856 and HGNC:861 and HGNC:863 and HGNC:864 and HGNC:866) or (HGNC:13527 and HGNC:13724 and HGNC:16832 and HGNC:18125 and HGNC:18303 and HGNC:851 and HGNC:854 and HGNC:855 and HGNC:856 and HGNC:861 and HGNC:862 and HGNC:863 and HGNC:865) or (HGNC:13527 and HGNC:13724 and HGNC:16832 and HGNC:18125 and HGNC:18303 and HGNC:851 and HGNC:854 and HGNC:855 and HGNC:856 and HGNC:861 and HGNC:862 and HGNC:863 and HGNC:866) or (HGNC:13527 and HGNC:13724 and HGNC:16832 and HGNC:18125 and HGNC:18303 and HGNC:851 and HGNC:854 and HGNC:855 and HGNC:856 and HGNC:861 and HGNC:863 and HGNC:864 and HGNC:865) or (HGNC:13527 and HGNC:13724 and HGNC:16832 and HGNC:18125 and HGNC:18303 and HGNC:851 and HGNC:854 and HGNC:855 and HGNC:856 and HGNC:861 and HGNC:863 and HGNC:864 and HGNC:866) or (HGNC:13527 and HGNC:13724 and HGNC:16832 and HGNC:18264 and HGNC:18265 and HGNC:18303 and HGNC:18481 and HGNC:851 and HGNC:853 and HGNC:855 and HGNC:857 and HGNC:861 and HGNC:863) or (HGNC:13527 and HGNC:13724 and HGNC:16832 and HGNC:18264 and HGNC:18265 and HGNC:18303 and HGNC:18481 and HGNC:851 and HGNC:854 and HGNC:855 and HGNC:857 and HGNC:861 and HGNC:863) or (HGNC:13527 and HGNC:13724 and HGNC:16832 and HGNC:18264 and HGNC:18265 and HGNC:18303 and HGNC:851 and HGNC:853 and HGNC:855 and HGNC:857 and HGNC:861 and HGNC:863 and HGNC:865) or (HGNC:13527 and HGNC:13724 and HGNC:16832 and HGNC:18264 and HGNC:18265 and HGNC:18303 and HGNC:851 and HGNC:853 and HGNC:855 and HGNC:857 and HGNC:861 and HGNC:863 and HGNC:866) or (HGNC:13527 and HGNC:13724 and HGNC:16832 and HGNC:18264 and HGNC:18265 and HGNC:18303 and HGNC:851 and HGNC:854 and HGNC:855 and HGNC:857 and HGNC:861 and HGNC:863 and HGNC:865) or (HGNC:13527 and HGNC:13724 and HGNC:16832 and HGNC:18264 and HGNC:18265 and HGNC:18303 and HGNC:851 and HGNC:854 and HGNC:855 and HGNC:857 and HGNC:861 and HGNC:863 and HGNC:866) or (HGNC:13527 and HGNC:13724 and HGNC:16832 and HGNC:18264 and HGNC:18303 and HGNC:18481 and HGNC:851 and HGNC:853 and HGNC:855 and HGNC:857 and HGNC:861 and HGNC:862 and HGNC:863) or (HGNC:13527 and HGNC:13724 and HGNC:16832 and HGNC:18264 and HGNC:18303 and HGNC:18481 and HGNC:851 and HGNC:853 and HGNC:855 and HGNC:857 and HGNC:861 and HGNC:863 and HGNC:864) or (HGNC:13527 and HGNC:13724 and HGNC:16832 and HGNC:18264 and HGNC:18303 and HGNC:18481 and HGNC:851 and HGNC:854 and HGNC:855 and HGNC:857 and HGNC:861 and HGNC:862 and HGNC:863) or (HGNC:13527 and HGNC:13724 and HGNC:16832 and HGNC:18264 and HGNC:18303 and HGNC:18481 and HGNC:851 and HGNC:854 and HGNC:855 and HGNC:857 and HGNC:861 and HGNC:863 and HGNC:864) or (HGNC:13527 and HGNC:13724 and HGNC:16832 and HGNC:18264 and HGNC:18303 and HGNC:851 and HGNC:853 and HGNC:855 and HGNC:857 and HGNC:861 and HGNC:862 and HGNC:863 and HGNC:865) or (HGNC:13527 and HGNC:13724 and HGNC:16832 and HGNC:18264 and HGNC:18303 and HGNC:851 and HGNC:853 and HGNC:855 and HGNC:857 and HGNC:861 and HGNC:862 and HGNC:863 and HGNC:866) or (HGNC:13527 and HGNC:13724 and HGNC:16832 and HGNC:18264 and HGNC:18303 and HGNC:851 and HGNC:853 and HGNC:855 and HGNC:857 and HGNC:861 and HGNC:863 and HGNC:864 and HGNC:865) or (HGNC:13527 and HGNC:13724 and HGNC:16832 and HGNC:18264 and HGNC:18303 and HGNC:851 and HGNC:853 and HGNC:855 and HGNC:857 and HGNC:861 and HGNC:863 and HGNC:864 and HGNC:866) or (HGNC:13527 and HGNC:13724 and HGNC:16832 and HGNC:18264 and HGNC:18303 and HGNC:851 and HGNC:854 and HGNC:855 and HGNC:857 and HGNC:861 and HGNC:862 and HGNC:863 and HGNC:865) or (HGNC:13527 and HGNC:13724 and HGNC:16832 and HGNC:18264 and HGNC:18303 and HGNC:851 and HGNC:854 and HGNC:855 and HGNC:857 and HGNC:861 and HGNC:862 and HGNC:863 and HGNC:866) or (HGNC:13527 and HGNC:13724 and HGNC:16832 and HGNC:18264 and HGNC:18303 and HGNC:851 and HGNC:854 and HGNC:855 and HGNC:857 and HGNC:861 and HGNC:863 and HGNC:864 and HGNC:865) or (HGNC:13527 and HGNC:13724 and HGNC:16832 and HGNC:18264 and HGNC:18303 and HGNC:851 and HGNC:854 and HGNC:855 and HGNC:857 and HGNC:861 and HGNC:863 and HGNC:864 and HGNC:866) or (HGNC:13527 and HGNC:13724 and HGNC:16832 and HGNC:18265 and HGNC:18303 and HGNC:18481 and HGNC:851 and HGNC:853 and HGNC:855 and HGNC:856 and HGNC:857 and HGNC:861 and HGNC:863) or (HGNC:13527 and HGNC:13724 and HGNC:16832 and HGNC:18265 and HGNC:18303 and HGNC:18481 and HGNC:851 and HGNC:854 and HGNC:855 and HGNC:856 and HGNC:857 and HGNC:861 and HGNC:863) or (HGNC:13527 and HGNC:13724 and HGNC:16832 and HGNC:18265 and HGNC:18303 and HGNC:851 and HGNC:853 and HGNC:855 and HGNC:856 and HGNC:857 and HGNC:861 and HGNC:863 and HGNC:865) or (HGNC:13527 and HGNC:13724 and HGNC:16832 and HGNC:18265 and HGNC:18303 and HGNC:851 and HGNC:853 and HGNC:855 and HGNC:856 and HGNC:857 and HGNC:861 and HGNC:863 and HGNC:866) or (HGNC:13527 and HGNC:13724 and HGNC:16832 and HGNC:18265 and HGNC:18303 and HGNC:851 and HGNC:854 and HGNC:855 and HGNC:856 and HGNC:857 and HGNC:861 and HGNC:863 and HGNC:865) or (HGNC:13527 and HGNC:13724 and HGNC:16832 and HGNC:18265 and HGNC:18303 and HGNC:851 and HGNC:854 and HGNC:855 and HGNC:856 and HGNC:857 and HGNC:861 and HGNC:863 and HGNC:866) or (HGNC:13527 and HGNC:13724 and HGNC:16832 and HGNC:18303 and HGNC:18481 and HGNC:851 and HGNC:853 and HGNC:855 and HGNC:856 and HGNC:857 and HGNC:861 and HGNC:862 and HGNC:863) or (HGNC:13527 and HGNC:13724 and HGNC:16832 and HGNC:18303 and HGNC:18481 and HGNC:851 and HGNC:853 and HGNC:855 and HGNC:856 and HGNC:857 and HGNC:861 and HGNC:863 and HGNC:864) or (HGNC:13527 and HGNC:13724 and HGNC:16832 and HGNC:18303 and HGNC:18481 and HGNC:851 and HGNC:854 and HGNC:855 and HGNC:856 and HGNC:857 and HGNC:861 and HGNC:862 and HGNC:863) or (HGNC:13527 and HGNC:13724 and HGNC:16832 and HGNC:18303 and HGNC:18481 and HGNC:851 and HGNC:854 and HGNC:855 and HGNC:856 and HGNC:857 and HGNC:861 and HGNC:863 and HGNC:864) or (HGNC:13527 and HGNC:13724 and HGNC:16832 and HGNC:18303 and HGNC:851 and HGNC:853 and HGNC:855 and HGNC:856 and HGNC:857 and HGNC:861 and HGNC:862 and HGNC:863 and HGNC:865) or (HGNC:13527 and HGNC:13724 and HGNC:16832 and HGNC:18303 and HGNC:851 and HGNC:853 and HGNC:855 and HGNC:856 and HGNC:857 and HGNC:861 and HGNC:862 and HGNC:863 and HGNC:866) or (HGNC:13527 and HGNC:13724 and HGNC:16832 and HGNC:18303 and HGNC:851 and HGNC:853 and HGNC:855 and HGNC:856 and HGNC:857 and HGNC:861 and HGNC:863 and HGNC:864 and HGNC:865) or (HGNC:13527 and HGNC:13724 and HGNC:16832 and HGNC:18303 and HGNC:851 and HGNC:853 and HGNC:855 and HGNC:856 and HGNC:857 and HGNC:861 and HGNC:863 and HGNC:864 and HGNC:866) or (HGNC:13527 and HGNC:13724 and HGNC:16832 and HGNC:18303 and HGNC:851 and HGNC:854 and HGNC:855 and HGNC:856 and HGNC:857 and HGNC:861 and HGNC:862 and HGNC:863 and HGNC:865) or (HGNC:13527 and HGNC:13724 and HGNC:16832 and HGNC:18303 and HGNC:851 and HGNC:854 and HGNC:855 and HGNC:856 and HGNC:857 and HGNC:861 and HGNC:862 and HGNC:863 and HGNC:866) or (HGNC:13527 and HGNC:13724 and HGNC:16832 and HGNC:18303 and HGNC:851 and HGNC:854 and HGNC:855 and HGNC:856 and HGNC:857 and HGNC:861 and HGNC:863 and HGNC:864 and HGNC:865) or (HGNC:13527 and HGNC:13724 and HGNC:16832 and HGNC:18303 and HGNC:851 and HGNC:854 and HGNC:855 and HGNC:856 and HGNC:857 and HGNC:861 and HGNC:863 and HGNC:864 and HGNC:866) or (HGNC:13527 and HGNC:16832 and HGNC:18125 and HGNC:18264 and HGNC:18265 and HGNC:18266 and HGNC:18303 and HGNC:18481 and HGNC:851 and HGNC:853 and HGNC:855 and HGNC:861 and HGNC:863) or (HGNC:13527 and HGNC:16832 and HGNC:18125 and HGNC:18264 and HGNC:18265 and HGNC:18266 and HGNC:18303 and HGNC:18481 and HGNC:851 and HGNC:854 and HGNC:855 and HGNC:861 and HGNC:863) or (HGNC:13527 and HGNC:16832 and HGNC:18125 and HGNC:18264 and HGNC:18265 and HGNC:18266 and HGNC:18303 and HGNC:851 and HGNC:853 and HGNC:855 and HGNC:861 and HGNC:863 and HGNC:865) or (HGNC:13527 and HGNC:16832 and HGNC:18125 and HGNC:18264 and HGNC:18265 and HGNC:18266 and HGNC:18303 and HGNC:851 and HGNC:853 and HGNC:855 and HGNC:861 and HGNC:863 and HGNC:866) or (HGNC:13527 and HGNC:16832 and HGNC:18125 and HGNC:18264 and HGNC:18265 and HGNC:18266 and HGNC:18303 and HGNC:851 and HGNC:854 and HGNC:855 and HGNC:861 and HGNC:863 and HGNC:865) or (HGNC:13527 and HGNC:16832 and HGNC:18125 and HGNC:18264 and HGNC:18265 and HGNC:18266 and HGNC:18303 and HGNC:851 and HGNC:854 and HGNC:855 and HGNC:861 and HGNC:863 and HGNC:866) or (HGNC:13527 and HGNC:16832 and HGNC:18125 and HGNC:18264 and HGNC:18266 and HGNC:18303 and HGNC:18481 and HGNC:851 and HGNC:853 and HGNC:855 and HGNC:861 and HGNC:862 and HGNC:863) or (HGNC:13527 and HGNC:16832 and HGNC:18125 and HGNC:18264 and HGNC:18266 and HGNC:18303 and HGNC:18481 and HGNC:851 and HGNC:853 and HGNC:855 and HGNC:861 and HGNC:863 and HGNC:864) or (HGNC:13527 and HGNC:16832 and HGNC:18125 and HGNC:18264 and HGNC:18266 and HGNC:18303 and HGNC:18481 and HGNC:851 and HGNC:854 and HGNC:855 and HGNC:861 and HGNC:862 and HGNC:863) or (HGNC:13527 and HGNC:16832 and HGNC:18125 and HGNC:18264 and HGNC:18266 and HGNC:18303 and HGNC:18481 and HGNC:851 and HGNC:854 and HGNC:855 and HGNC:861 and HGNC:863 and HGNC:864) or (HGNC:13527 and HGNC:16832 and HGNC:18125 and HGNC:18264 and HGNC:18266 and HGNC:18303 and HGNC:851 and HGNC:853 and HGNC:855 and HGNC:861 and HGNC:862 and HGNC:863 and HGNC:865) or (HGNC:13527 and HGNC:16832 and HGNC:18125 and HGNC:18264 and HGNC:18266 and HGNC:18303 and HGNC:851 and HGNC:853 and HGNC:855 and HGNC:861 and HGNC:862 and HGNC:863 and HGNC:866) or (HGNC:13527 and HGNC:16832 and HGNC:18125 and HGNC:18264 and HGNC:18266 and HGNC:18303 and HGNC:851 and HGNC:853 and HGNC:855 and HGNC:861 and HGNC:863 and HGNC:864 and HGNC:865) or (HGNC:13527 and HGNC:16832 and HGNC:18125 and HGNC:18264 and HGNC:18266 and HGNC:18303 and HGNC:851 and HGNC:853 and HGNC:855 and HGNC:861 and HGNC:863 and HGNC:864 and HGNC:866) or (HGNC:13527 and HGNC:16832 and HGNC:18125 and HGNC:18264 and HGNC:18266 and HGNC:18303 and HGNC:851 and HGNC:854 and HGNC:855 and HGNC:861 and HGNC:862 and HGNC:863 and HGNC:865) or (HGNC:13527 and HGNC:16832 and HGNC:18125 and HGNC:18264 and HGNC:18266 and HGNC:18303 and HGNC:851 and HGNC:854 and HGNC:855 and HGNC:861 and HGNC:862 and HGNC:863 and HGNC:866) or (HGNC:13527 and HGNC:16832 and HGNC:18125 and HGNC:18264 and HGNC:18266 and HGNC:18303 and HGNC:851 and HGNC:854 and HGNC:855 and HGNC:861 and HGNC:863 and HGNC:864 and HGNC:865) or (HGNC:13527 and HGNC:16832 and HGNC:18125 and HGNC:18264 and HGNC:18266 and HGNC:18303 and HGNC:851 and HGNC:854 and HGNC:855 and HGNC:861 and HGNC:863 and HGNC:864 and HGNC:866) or (HGNC:13527 and HGNC:16832 and HGNC:18125 and HGNC:18265 and HGNC:18266 and HGNC:18303 and HGNC:18481 and HGNC:851 and HGNC:853 and HGNC:855 and HGNC:856 and HGNC:861 and HGNC:863) or (HGNC:13527 and HGNC:16832 and HGNC:18125 and HGNC:18265 and HGNC:18266 and HGNC:18303 and HGNC:18481 and HGNC:851 and HGNC:854 and HGNC:855 and HGNC:856 and HGNC:861 and HGNC:863) or (HGNC:13527 and HGNC:16832 and HGNC:18125 and HGNC:18265 and HGNC:18266 and HGNC:18303 and HGNC:851 and HGNC:853 and HGNC:855 and HGNC:856 and HGNC:861 and HGNC:863 and HGNC:865) or (HGNC:13527 and HGNC:16832 and HGNC:18125 and HGNC:18265 and HGNC:18266 and HGNC:18303 and HGNC:851 and HGNC:853 and HGNC:855 and HGNC:856 and HGNC:861 and HGNC:863 and HGNC:866) or (HGNC:13527 and HGNC:16832 and HGNC:18125 and HGNC:18265 and HGNC:18266 and HGNC:18303 and HGNC:851 and HGNC:854 and HGNC:855 and HGNC:856 and HGNC:861 and HGNC:863 and HGNC:865) or (HGNC:13527 and HGNC:16832 and HGNC:18125 and HGNC:18265 and HGNC:18266 and HGNC:18303 and HGNC:851 and HGNC:854 and HGNC:855 and HGNC:856 and HGNC:861 and HGNC:863 and HGNC:866) or (HGNC:13527 and HGNC:16832 and HGNC:18125 and HGNC:18266 and HGNC:18303 and HGNC:18481 and HGNC:851 and HGNC:853 and HGNC:855 and HGNC:856 and HGNC:861 and HGNC:862 and HGNC:863) or (HGNC:13527 and HGNC:16832 and HGNC:18125 and HGNC:18266 and HGNC:18303 and HGNC:18481 and HGNC:851 and HGNC:853 and HGNC:855 and HGNC:856 and HGNC:861 and HGNC:863 and HGNC:864) or (HGNC:13527 and HGNC:16832 and HGNC:18125 and HGNC:18266 and HGNC:18303 and HGNC:18481 and HGNC:851 and HGNC:854 and HGNC:855 and HGNC:856 and HGNC:861 and HGNC:862 and HGNC:863) or (HGNC:13527 and HGNC:16832 and HGNC:18125 and HGNC:18266 and HGNC:18303 and HGNC:18481 and HGNC:851 and HGNC:854 and HGNC:855 and HGNC:856 and HGNC:861 and HGNC:863 and HGNC:864) or (HGNC:13527 and HGNC:16832 and HGNC:18125 and HGNC:18266 and HGNC:18303 and HGNC:851 and HGNC:853 and HGNC:855 and HGNC:856 and HGNC:861 and HGNC:862 and HGNC:863 and HGNC:865) or (HGNC:13527 and HGNC:16832 and HGNC:18125 and HGNC:18266 and HGNC:18303 and HGNC:851 and HGNC:853 and HGNC:855 and HGNC:856 and HGNC:861 and HGNC:862 and HGNC:863 and HGNC:866) or (HGNC:13527 and HGNC:16832 and HGNC:18125 and HGNC:18266 and HGNC:18303 and HGNC:851 and HGNC:853 and HGNC:855 and HGNC:856 and HGNC:861 and HGNC:863 and HGNC:864 and HGNC:865) or (HGNC:13527 and HGNC:16832 and HGNC:18125 and HGNC:18266 and HGNC:18303 and HGNC:851 and HGNC:853 and HGNC:855 and HGNC:856 and HGNC:861 and HGNC:863 and HGNC:864 and HGNC:866) or (HGNC:13527 and HGNC:16832 and HGNC:18125 and HGNC:18266 and HGNC:18303 and HGNC:851 and HGNC:854 and HGNC:855 and HGNC:856 and HGNC:861 and HGNC:862 and HGNC:863 and HGNC:865) or (HGNC:13527 and HGNC:16832 and HGNC:18125 and HGNC:18266 and HGNC:18303 and HGNC:851 and HGNC:854 and HGNC:855 and HGNC:856 and HGNC:861 and HGNC:862 and HGNC:863 and HGNC:866) or (HGNC:13527 and HGNC:16832 and HGNC:18125 and HGNC:18266 and HGNC:18303 and HGNC:851 and HGNC:854 and HGNC:855 and HGNC:856 and HGNC:861 and HGNC:863 and HGNC:864 and HGNC:865) or (HGNC:13527 and HGNC:16832 and HGNC:18125 and HGNC:18266 and HGNC:18303 and HGNC:851 and HGNC:854 and HGNC:855 and HGNC:856 and HGNC:861 and HGNC:863 and HGNC:864 and HGNC:866) or (HGNC:13527 and HGNC:16832 and HGNC:18264 and HGNC:18265 and HGNC:18266 and HGNC:18303 and HGNC:18481 and HGNC:851 and HGNC:853 and HGNC:855 and HGNC:857 and HGNC:861 and HGNC:863) or (HGNC:13527 and HGNC:16832 and HGNC:18264 and HGNC:18265 and HGNC:18266 and HGNC:18303 and HGNC:18481 and HGNC:851 and HGNC:854 and HGNC:855 and HGNC:857 and HGNC:861 and HGNC:863) or (HGNC:13527 and HGNC:16832 and HGNC:18264 and HGNC:18265 and HGNC:18266 and HGNC:18303 and HGNC:851 and HGNC:853 and HGNC:855 and HGNC:857 and HGNC:861 and HGNC:863 and HGNC:865) or (HGNC:13527 and HGNC:16832 and HGNC:18264 and HGNC:18265 and HGNC:18266 and HGNC:18303 and HGNC:851 and HGNC:853 and HGNC:855 and HGNC:857 and HGNC:861 and HGNC:863 and HGNC:866) or (HGNC:13527 and HGNC:16832 and HGNC:18264 and HGNC:18265 and HGNC:18266 and HGNC:18303 and HGNC:851 and HGNC:854 and HGNC:855 and HGNC:857 and HGNC:861 and HGNC:863 and HGNC:865) or (HGNC:13527 and HGNC:16832 and HGNC:18264 and HGNC:18265 and HGNC:18266 and HGNC:18303 and HGNC:851 and HGNC:854 and HGNC:855 and HGNC:857 and HGNC:861 and HGNC:863 and HGNC:866) or (HGNC:13527 and HGNC:16832 and HGNC:18264 and HGNC:18266 and HGNC:18303 and HGNC:18481 and HGNC:851 and HGNC:853 and HGNC:855 and HGNC:857 and HGNC:861 and HGNC:862 and HGNC:863) or (HGNC:13527 and HGNC:16832 and HGNC:18264 and HGNC:18266 and HGNC:18303 and HGNC:18481 and HGNC:851 and HGNC:853 and HGNC:855 and HGNC:857 and HGNC:861 and